# Probable phospholipid-transporting ATPase IC (gene ATP8B1, UniProt O43520, HMDBP01192, locus 18q21-q22|18q21.31); also called ATPase class I type 8B member 1, Familial intrahepatic cholestasis type 1 (part 22 of 22)

Organism: Homo sapiens

## Associated metabolites
PA(i-13:0/20:3(5Z,11Z,14Z)-O(8,9)); PA(i-13:0/20:3(5Z,8Z,11Z)-O(14R,15S)); PA(i-13:0/20:3(5Z,8Z,14Z)-O(11S,12R)); PA(i-13:0/20:3(6,8,11)-OH(5)); PA(i-13:0/20:3(8Z,11Z,14Z)-2OH(5,6)); PA(i-13:0/20:3(8Z,11Z,14Z)-O(5,6)); PA(i-13:0/20:4(5E,8Z,12Z,14Z)-OH(11R)); PA(i-13:0/20:4(5Z,7E,11Z,14Z)-OH(9)); PA(i-13:0/20:4(5Z,8Z,10E,14Z)-OH(12S)); PA(i-13:0/20:4(5Z,8Z,11Z,13E)+=O(15)); PA(i-13:0/20:4(5Z,8Z,11Z,13E)-OH(15S)); PA(i-13:0/20:4(5Z,8Z,11Z,14Z)-OH(16R)); PA(i-13:0/20:4(5Z,8Z,11Z,14Z)-OH(17)); PA(i-13:0/20:4(5Z,8Z,11Z,14Z)-OH(18R)); PA(i-13:0/20:4(5Z,8Z,11Z,14Z)-OH(19S)); PA(i-13:0/20:4(5Z,8Z,11Z,14Z)-OH(20)); PA(i-13:0/20:4(6E,8Z,11Z,13E)-2OH(5S,15S)); PA(i-13:0/20:4(6E,8Z,11Z,14Z)+=O(5)); PA(i-13:0/20:4(6E,8Z,11Z,14Z)-OH(5S)); PA(i-13:0/20:4(6Z,8E,10E,14Z)-2OH(5S,12R)); PA(i-13:0/20:4(7E,9E,11Z,13E)-3OH(5S,6R,15S)); PA(i-13:0/20:4(8Z,11Z,14Z,17Z)-2OH(5S,6R)); PA(i-13:0/20:5(7Z,9Z,11E,13E,17Z)-3OH(5,6,15)); PA(i-13:0/22:5(4Z,7Z,10Z,13Z,19Z)-O(16,17)); PA(i-13:0/22:6(4Z,7Z,10Z,12E,16Z,19Z)-OH(14)); PA(i-13:0/22:6(4Z,7Z,10Z,13E,15E,19Z)-OH(17)); PA(i-13:0/22:6(4Z,7Z,11E,13Z,15E,19Z)-2OH(10S,17)); PA(i-13:0/22:6(4Z,8Z,10Z,13Z,16Z,19Z)-OH(7)); PA(i-13:0/22:6(5Z,7Z,10Z,13Z,16Z,19Z)-OH(4)); PA(i-13:0/22:6(5Z,8E,10Z,13Z,15E,19Z)-2OH(7S, 17S)); PA(i-13:0/5-iso PGF2VI); PA(i-13:0/6 keto-PGF1alpha); PA(i-13:0/a-13:0); PA(i-13:0/a-15:0); PA(i-13:0/a-17:0); PA(i-13:0/a-21:0); PA(i-13:0/a-25:0); PA(i-13:0/i-12:0); PA(i-13:0/i-13:0); PA(i-13:0/i-14:0); PA(i-13:0/i-15:0); PA(i-13:0/i-16:0); PA(i-13:0/i-17:0); PA(i-13:0/i-18:0); PA(i-13:0/i-19:0); PA(i-13:0/i-20:0); PA(i-13:0/i-21:0); PA(i-13:0/i-22:0); PA(i-13:0/i-24:0); PA(i-13:0/LTE4); PA(i-13:0/PGD1); PA(i-13:0/PGD2); PA(i-13:0/PGE1); PA(i-13:0/PGE2); PA(i-13:0/PGF1alpha); PA(i-13:0/PGF2alpha); PA(i-13:0/PGJ2); PA(i-13:0/TXB2); PA(i-14:0/18:1(12Z)-2OH(9,10)); PA(i-14:0/18:1(12Z)-O(9S,10R)); PA(i-14:0/18:1(9Z)-O(12,13)); PA(i-14:0/18:2(10E,12Z)+=O(9)); PA(i-14:0/18:2(9Z,11E)+=O(13)); PA(i-14:0/18:3(10,12,15)-OH(9)); PA(i-14:0/18:3(9,11,15)-OH(13)); PA(i-14:0/20:3(5Z,11Z,14Z)-O(8,9)); PA(i-14:0/20:3(5Z,8Z,11Z)-O(14R,15S)); PA(i-14:0/20:3(5Z,8Z,14Z)-O(11S,12R)); PA(i-14:0/20:3(6,8,11)-OH(5)); PA(i-14:0/20:3(8Z,11Z,14Z)-2OH(5,6)); PA(i-14:0/20:3(8Z,11Z,14Z)-O(5,6)); PA(i-14:0/20:4(5E,8Z,12Z,14Z)-OH(11R)); PA(i-14:0/20:4(5Z,7E,11Z,14Z)-OH(9)); PA(i-14:0/20:4(5Z,8Z,10E,14Z)-OH(12S)); PA(i-14:0/20:4(5Z,8Z,11Z,13E)+=O(15)); PA(i-14:0/20:4(5Z,8Z,11Z,13E)-OH(15S)); PA(i-14:0/20:4(5Z,8Z,11Z,14Z)-OH(16R)); PA(i-14:0/20:4(5Z,8Z,11Z,14Z)-OH(17)); PA(i-14:0/20:4(5Z,8Z,11Z,14Z)-OH(18R)); PA(i-14:0/20:4(5Z,8Z,11Z,14Z)-OH(19S)); PA(i-14:0/20:4(5Z,8Z,11Z,14Z)-OH(20)); PA(i-14:0/20:4(6E,8Z,11Z,13E)-2OH(5S,15S)); PA(i-14:0/20:4(6E,8Z,11Z,14Z)+=O(5)); PA(i-14:0/20:4(6E,8Z,11Z,14Z)-OH(5S)); PA(i-14:0/20:4(6Z,8E,10E,14Z)-2OH(5S,12R)); PA(i-14:0/20:4(7E,9E,11Z,13E)-3OH(5S,6R,15S)); PA(i-14:0/20:4(8Z,11Z,14Z,17Z)-2OH(5S,6R)); PA(i-14:0/20:5(5Z,8Z,10E,14Z,17Z)-OH(12)); PA(i-14:0/20:5(5Z,8Z,11Z,14Z,16E)-OH(18)); PA(i-14:0/20:5(5Z,8Z,11Z,14Z,16E)-OH(18R)); PA(i-14:0/20:5(6E,8Z,11Z,14Z,17Z)-OH(5)); PA(i-14:0/20:5(7Z,9Z,11E,13E,17Z)-3OH(5,6,15)); PA(i-14:0/22:5(4Z,7Z,10Z,13Z,19Z)-O(16,17)); PA(i-14:0/22:6(4Z,7Z,10Z,12E,16Z,19Z)-OH(14)); PA(i-14:0/22:6(4Z,7Z,10Z,13E,15E,19Z)-OH(17)); PA(i-14:0/22:6(4Z,7Z,11E,13Z,15E,19Z)-2OH(10S,17)); PA(i-14:0/22:6(4Z,8Z,10Z,13Z,16Z,19Z)-OH(7)); PA(i-14:0/22:6(5Z,7Z,10Z,13Z,16Z,19Z)-OH(4)); PA(i-14:0/22:6(5Z,8E,10Z,13Z,15E,19Z)-2OH(7S, 17S)); PA(i-14:0/5-iso PGF2VI); PA(i-14:0/6 keto-PGF1alpha); PA(i-14:0/a-13:0); PA(i-14:0/a-15:0); PA(i-14:0/a-17:0); PA(i-14:0/i-12:0); PA(i-14:0/i-13:0); PA(i-14:0/i-14:0); PA(i-14:0/i-15:0); PA(i-14:0/i-16:0); PA(i-14:0/i-17:0); PA(i-14:0/LTE4); PA(i-14:0/PGD1); PA(i-14:0/PGD2); PA(i-14:0/PGE1); PA(i-14:0/PGE2); PA(i-14:0/PGF1alpha); PA(i-14:0/PGF2alpha); PA(i-14:0/PGJ2); PA(i-14:0/TXB2); PA(i-15:0/18:1(12Z)-2OH(9,10)); PA(i-15:0/18:1(12Z)-O(9S,10R)); PA(i-15:0/18:1(9Z)-O(12,13)); PA(i-15:0/18:2(10E,12Z)+=O(9)); PA(i-15:0/18:2(9Z,11E)+=O(13)); PA(i-15:0/18:3(10,12,15)-OH(9)); PA(i-15:0/18:3(9,11,15)-OH(13)); PA(i-15:0/20:3(5Z,11Z,14Z)-O(8,9)); PA(i-15:0/20:3(5Z,8Z,11Z)-O(14R,15S)); PA(i-15:0/20:3(5Z,8Z,14Z)-O(11S,12R)); PA(i-15:0/20:3(6,8,11)-OH(5)); PA(i-15:0/20:3(8Z,11Z,14Z)-2OH(5,6)); PA(i-15:0/20:3(8Z,11Z,14Z)-O(5,6)); PA(i-15:0/20:4(5E,8Z,12Z,14Z)-OH(11R)); PA(i-15:0/20:4(5Z,7E,11Z,14Z)-OH(9)); PA(i-15:0/20:4(5Z,8Z,10E,14Z)-OH(12S)); PA(i-15:0/20:4(5Z,8Z,11Z,13E)+=O(15)); PA(i-15:0/20:4(5Z,8Z,11Z,13E)-OH(15S)); PA(i-15:0/20:4(5Z,8Z,11Z,14Z)-OH(16R)); PA(i-15:0/20:4(5Z,8Z,11Z,14Z)-OH(17)); PA(i-15:0/20:4(5Z,8Z,11Z,14Z)-OH(18R)); PA(i-15:0/20:4(5Z,8Z,11Z,14Z)-OH(19S)); PA(i-15:0/20:4(5Z,8Z,11Z,14Z)-OH(20)); PA(i-15:0/20:4(6E,8Z,11Z,13E)-2OH(5S,15S)); PA(i-15:0/20:4(6E,8Z,11Z,14Z)+=O(5)); PA(i-15:0/20:4(6E,8Z,11Z,14Z)-OH(5S)); PA(i-15:0/20:4(6Z,8E,10E,14Z)-2OH(5S,12R)); PA(i-15:0/20:4(7E,9E,11Z,13E)-3OH(5S,6R,15S)); PA(i-15:0/20:4(8Z,11Z,14Z,17Z)-2OH(5S,6R)); PA(i-15:0/20:5(5Z,8Z,10E,14Z,17Z)-OH(12)); PA(i-15:0/20:5(5Z,8Z,11Z,14Z,16E)-OH(18)); PA(i-15:0/20:5(5Z,8Z,11Z,14Z,16E)-OH(18R)); PA(i-15:0/20:5(6E,8Z,11Z,14Z,17Z)-OH(5)); PA(i-15:0/20:5(7Z,9Z,11E,13E,17Z)-3OH(5,6,15)); PA(i-15:0/22:5(4Z,7Z,10Z,13Z,19Z)-O(16,17)); PA(i-15:0/22:6(4Z,7Z,10Z,12E,16Z,19Z)-OH(14)); PA(i-15:0/22:6(4Z,7Z,10Z,13E,15E,19Z)-OH(17)); PA(i-15:0/22:6(4Z,7Z,11E,13Z,15E,19Z)-2OH(10S,17)); PA(i-15:0/22:6(4Z,8Z,10Z,13Z,16Z,19Z)-OH(7)); PA(i-15:0/22:6(5Z,7Z,10Z,13Z,16Z,19Z)-OH(4)); PA(i-15:0/22:6(5Z,8E,10Z,13Z,15E,19Z)-2OH(7S, 17S)); PA(i-15:0/5-iso PGF2VI); PA(i-15:0/6 keto-PGF1alpha); PA(i-15:0/LTE4); PA(i-15:0/PGD1); PA(i-15:0/PGD2); PA(i-15:0/PGE1); PA(i-15:0/PGE2); PA(i-15:0/PGF1alpha); PA(i-15:0/PGF2alpha); PA(i-15:0/PGJ2); PA(i-15:0/TXB2); PA(i-16:0/18:1(12Z)-2OH(9,10)); PA(i-16:0/18:1(12Z)-O(9S,10R)); PA(i-16:0/18:1(9Z)-O(12,13)); PA(i-16:0/18:2(10E,12Z)+=O(9)); PA(i-16:0/18:2(9Z,11E)+=O(13)); PA(i-16:0/18:3(10,12,15)-OH(9)); PA(i-16:0/18:3(9,11,15)-OH(13)); PA(i-16:0/20:3(5Z,11Z,14Z)-O(8,9)); PA(i-16:0/20:3(5Z,8Z,11Z)-O(14R,15S)); PA(i-16:0/20:3(5Z,8Z,14Z)-O(11S,12R)); PA(i-16:0/20:3(6,8,11)-OH(5)); PA(i-16:0/20:3(8Z,11Z,14Z)-2OH(5,6)); PA(i-16:0/20:3(8Z,11Z,14Z)-O(5,6)); PA(i-16:0/20:4(5E,8Z,12Z,14Z)-OH(11R)); PA(i-16:0/20:4(5Z,7E,11Z,14Z)-OH(9)); PA(i-16:0/20:4(5Z,8Z,10E,14Z)-OH(12S)); PA(i-16:0/20:4(5Z,8Z,11Z,13E)+=O(15)); PA(i-16:0/20:4(5Z,8Z,11Z,13E)-OH(15S)); PA(i-16:0/20:4(5Z,8Z,11Z,14Z)-OH(16R)); PA(i-16:0/20:4(5Z,8Z,11Z,14Z)-OH(17)); PA(i-16:0/20:4(5Z,8Z,11Z,14Z)-OH(18R)); PA(i-16:0/20:4(5Z,8Z,11Z,14Z)-OH(19S)); PA(i-16:0/20:4(5Z,8Z,11Z,14Z)-OH(20)); PA(i-16:0/20:4(6E,8Z,11Z,13E)-2OH(5S,15S)); PA(i-16:0/20:4(6E,8Z,11Z,14Z)+=O(5)); PA(i-16:0/20:4(6E,8Z,11Z,14Z)-OH(5S)); PA(i-16:0/20:4(6Z,8E,10E,14Z)-2OH(5S,12R)); PA(i-16:0/20:4(7E,9E,11Z,13E)-3OH(5S,6R,15S)); PA(i-16:0/20:4(8Z,11Z,14Z,17Z)-2OH(5S,6R)); PA(i-16:0/20:5(5Z,8Z,10E,14Z,17Z)-OH(12)); PA(i-16:0/20:5(5Z,8Z,11Z,14Z,16E)-OH(18)); PA(i-16:0/20:5(5Z,8Z,11Z,14Z,16E)-OH(18R)); PA(i-16:0/20:5(6E,8Z,11Z,14Z,17Z)-OH(5)); PA(i-16:0/20:5(7Z,9Z,11E,13E,17Z)-3OH(5,6,15)); PA(i-16:0/22:5(4Z,7Z,10Z,13Z,19Z)-O(16,17)); PA(i-16:0/22:6(4Z,7Z,10Z,12E,16Z,19Z)-OH(14)); PA(i-16:0/22:6(4Z,7Z,10Z,13E,15E,19Z)-OH(17)); PA(i-16:0/22:6(4Z,7Z,11E,13Z,15E,19Z)-2OH(10S,17)); PA(i-16:0/22:6(4Z,8Z,10Z,13Z,16Z,19Z)-OH(7)); PA(i-16:0/22:6(5Z,7Z,10Z,13Z,16Z,19Z)-OH(4)); PA(i-16:0/22:6(5Z,8E,10Z,13Z,15E,19Z)-2OH(7S, 17S)); PA(i-16:0/5-iso PGF2VI); PA(i-16:0/6 keto-PGF1alpha); PA(i-16:0/LTE4); PA(i-16:0/PGD1); PA(i-16:0/PGD2); PA(i-16:0/PGE1); PA(i-16:0/PGE2); PA(i-16:0/PGF1alpha); PA(i-16:0/PGF2alpha); PA(i-16:0/PGJ2); PA(i-16:0/TXB2); PA(i-17:0/18:1(12Z)-2OH(9,10)); PA(i-17:0/18:1(12Z)-O(9S,10R)); PA(i-17:0/18:1(9Z)-O(12,13)); PA(i-17:0/18:2(10E,12Z)+=O(9)); PA(i-17:0/18:2(9Z,11E)+=O(13)); PA(i-17:0/18:3(10,12,15)-OH(9)); PA(i-17:0/18:3(9,11,15)-OH(13)); PA(i-17:0/20:3(5Z,11Z,14Z)-O(8,9)); PA(i-17:0/20:3(5Z,8Z,11Z)-O(14R,15S)); PA(i-17:0/20:3(5Z,8Z,14Z)-O(11S,12R)); PA(i-17:0/20:3(6,8,11)-OH(5)); PA(i-17:0/20:3(8Z,11Z,14Z)-2OH(5,6)); PA(i-17:0/20:3(8Z,11Z,14Z)-O(5,6)); PA(i-17:0/20:4(5E,8Z,12Z,14Z)-OH(11R)); PA(i-17:0/20:4(5Z,7E,11Z,14Z)-OH(9)); PA(i-17:0/20:4(5Z,8Z,10E,14Z)-OH(12S)); PA(i-17:0/20:4(5Z,8Z,11Z,13E)+=O(15)); PA(i-17:0/20:4(5Z,8Z,11Z,13E)-OH(15S)); PA(i-17:0/20:4(5Z,8Z,11Z,14Z)-OH(16R)); PA(i-17:0/20:4(5Z,8Z,11Z,14Z)-OH(17)); PA(i-17:0/20:4(5Z,8Z,11Z,14Z)-OH(18R)); PA(i-17:0/20:4(5Z,8Z,11Z,14Z)-OH(19S)); PA(i-17:0/20:4(5Z,8Z,11Z,14Z)-OH(20)); PA(i-17:0/20:4(6E,8Z,11Z,13E)-2OH(5S,15S)); PA(i-17:0/20:4(6E,8Z,11Z,14Z)+=O(5)); PA(i-17:0/20:4(6E,8Z,11Z,14Z)-OH(5S)); PA(i-17:0/20:4(6Z,8E,10E,14Z)-2OH(5S,12R)); PA(i-17:0/20:4(7E,9E,11Z,13E)-3OH(5S,6R,15S)); PA(i-17:0/20:4(8Z,11Z,14Z,17Z)-2OH(5S,6R)); PA(i-17:0/20:5(5Z,8Z,10E,14Z,17Z)-OH(12)); PA(i-17:0/20:5(5Z,8Z,11Z,14Z,16E)-OH(18)); PA(i-17:0/20:5(5Z,8Z,11Z,14Z,16E)-OH(18R)); PA(i-17:0/20:5(6E,8Z,11Z,14Z,17Z)-OH(5)); PA(i-17:0/20:5(7Z,9Z,11E,13E,17Z)-3OH(5,6,15)); PA(i-17:0/22:5(4Z,7Z,10Z,13Z,19Z)-O(16,17)); PA(i-17:0/22:6(4Z,7Z,10Z,12E,16Z,19Z)-OH(14)); PA(i-17:0/22:6(4Z,7Z,10Z,13E,15E,19Z)-OH(17)); PA(i-17:0/22:6(4Z,7Z,11E,13Z,15E,19Z)-2OH(10S,17)); PA(i-17:0/22:6(5Z,7Z,10Z,13Z,16Z,19Z)-OH(4)); PA(i-17:0/22:6(5Z,8E,10Z,13Z,15E,19Z)-2OH(7S, 17S)); PA(i-17:0/5-iso PGF2VI); PA(i-17:0/6 keto-PGF1alpha); PA(i-17:0/LTE4); PA(i-17:0/PGD1); PA(i-17:0/PGD2); PA(i-17:0/PGE1); PA(i-17:0/PGE2); PA(i-17:0/PGF1alpha); PA(i-17:0/PGF2alpha); PA(i-17:0/PGJ2); PA(i-17:0/TXB2); PA(i-18:0/18:1(12Z)-2OH(9,10)); PA(i-18:0/18:1(12Z)-O(9S,10R)); PA(i-18:0/18:1(9Z)-O(12,13)); PA(i-18:0/18:2(10E,12Z)+=O(9)); PA(i-18:0/18:2(9Z,11E)+=O(13)); PA(i-18:0/18:3(10,12,15)-OH(9)); PA(i-18:0/18:3(9,11,15)-OH(13)); PA(i-18:0/20:3(5Z,11Z,14Z)-O(8,9)); PA(i-18:0/20:3(5Z,8Z,11Z)-O(14R,15S)); PA(i-18:0/20:3(5Z,8Z,14Z)-O(11S,12R)); PA(i-18:0/20:3(6,8,11)-OH(5)); PA(i-18:0/20:3(8Z,11Z,14Z)-2OH(5,6)); PA(i-18:0/20:3(8Z,11Z,14Z)-O(5,6)); PA(i-18:0/20:4(5E,8Z,12Z,14Z)-OH(11R)); PA(i-18:0/20:4(5Z,7E,11Z,14Z)-OH(9)); PA(i-18:0/20:4(5Z,8Z,10E,14Z)-OH(12S)); PA(i-18:0/20:4(5Z,8Z,11Z,13E)+=O(15)); PA(i-18:0/20:4(5Z,8Z,11Z,13E)-OH(15S)); PA(i-18:0/20:4(5Z,8Z,11Z,14Z)-OH(16R)); PA(i-18:0/20:4(5Z,8Z,11Z,14Z)-OH(17)); PA(i-18:0/20:4(5Z,8Z,11Z,14Z)-OH(18R)); PA(i-18:0/20:4(5Z,8Z,11Z,14Z)-OH(19S)); PA(i-18:0/20:4(5Z,8Z,11Z,14Z)-OH(20)); PA(i-18:0/20:4(6E,8Z,11Z,13E)-2OH(5S,15S)); PA(i-18:0/20:4(6E,8Z,11Z,14Z)+=O(5)); PA(i-18:0/20:4(6E,8Z,11Z,14Z)-OH(5S)); PA(i-18:0/20:4(6Z,8E,10E,14Z)-2OH(5S,12R)); PA(i-18:0/20:4(7E,9E,11Z,13E)-3OH(5S,6R,15S)); PA(i-18:0/20:4(8Z,11Z,14Z,17Z)-2OH(5S,6R)); PA(i-18:0/20:5(5Z,8Z,10E,14Z,17Z)-OH(12)); PA(i-18:0/20:5(5Z,8Z,11Z,14Z,16E)-OH(18)); PA(i-18:0/20:5(5Z,8Z,11Z,14Z,16E)-OH(18R)); PA(i-18:0/20:5(6E,8Z,11Z,14Z,17Z)-OH(5)); PA(i-18:0/20:5(7Z,9Z,11E,13E,17Z)-3OH(5,6,15)); PA(i-18:0/22:5(4Z,7Z,10Z,13Z,19Z)-O(16,17)); PA(i-18:0/22:6(4Z,7Z,10Z,12E,16Z,19Z)-OH(14)); PA(i-18:0/22:6(4Z,7Z,10Z,13E,15E,19Z)-OH(17)); PA(i-18:0/22:6(4Z,7Z,11E,13Z,15E,19Z)-2OH(10S,17)); PA(i-18:0/22:6(4Z,8Z,10Z,13Z,16Z,19Z)-OH(7)); PA(i-18:0/22:6(5Z,7Z,10Z,13Z,16Z,19Z)-OH(4)); PA(i-18:0/22:6(5Z,8E,10Z,13Z,15E,19Z)-2OH(7S, 17S)); PA(i-18:0/5-iso PGF2VI); PA(i-18:0/6 keto-PGF1alpha); PA(i-18:0/LTE4); PA(i-18:0/PGD1); PA(i-18:0/PGD2); PA(i-18:0/PGE1); PA(i-18:0/PGE2); PA(i-18:0/PGF1alpha); PA(i-18:0/PGF2alpha); PA(i-18:0/PGJ2); PA(i-18:0/TXB2); PA(i-19:0/18:1(12Z)-2OH(9,10)); PA(i-19:0/18:1(12Z)-O(9S,10R)); PA(i-19:0/18:1(9Z)-O(12,13)); PA(i-19:0/18:2(10E,12Z)+=O(9)); PA(i-19:0/18:2(9Z,11E)+=O(13)); PA(i-19:0/18:3(10,12,15)-OH(9)); PA(i-19:0/18:3(9,11,15)-OH(13)); PA(i-19:0/20:0); PA(i-19:0/20:3(5Z,11Z,14Z)-O(8,9)); PA(i-19:0/20:3(5Z,8Z,11Z)-O(14R,15S)); PA(i-19:0/20:3(5Z,8Z,14Z)-O(11S,12R)); PA(i-19:0/20:3(6,8,11)-OH(5)); PA(i-19:0/20:3(8Z,11Z,14Z)-2OH(5,6)); PA(i-19:0/20:3(8Z,11Z,14Z)-O(5,6)); PA(i-19:0/20:4(5E,8Z,12Z,14Z)-OH(11R)); PA(i-19:0/20:4(5Z,7E,11Z,14Z)-OH(9)); PA(i-19:0/20:4(5Z,8Z,10E,14Z)-OH(12S)); PA(i-19:0/20:4(5Z,8Z,11Z,13E)+=O(15)); PA(i-19:0/20:4(5Z,8Z,11Z,13E)-OH(15S)); PA(i-19:0/20:4(5Z,8Z,11Z,14Z)-OH(16R)); PA(i-19:0/20:4(5Z,8Z,11Z,14Z)-OH(17)); PA(i-19:0/20:4(5Z,8Z,11Z,14Z)-OH(18R)); PA(i-19:0/20:4(5Z,8Z,11Z,14Z)-OH(19S)); PA(i-19:0/20:4(5Z,8Z,11Z,14Z)-OH(20)); PA(i-19:0/20:4(6E,8Z,11Z,13E)-2OH(5S,15S)); PA(i-19:0/20:4(6E,8Z,11Z,14Z)+=O(5)); PA(i-19:0/20:4(6E,8Z,11Z,14Z)-OH(5S)); PA(i-19:0/20:4(6Z,8E,10E,14Z)-2OH(5S,12R)); PA(i-19:0/20:4(7E,9E,11Z,13E)-3OH(5S,6R,15S)); PA(i-19:0/20:4(8Z,11Z,14Z,17Z)-2OH(5S,6R)); PA(i-19:0/20:5(5Z,8Z,10E,14Z,17Z)-OH(12)); PA(i-19:0/20:5(5Z,8Z,11Z,14Z,16E)-OH(18)); PA(i-19:0/20:5(5Z,8Z,11Z,14Z,16E)-OH(18R)); PA(i-19:0/20:5(6E,8Z,11Z,14Z,17Z)-OH(5)); PA(i-19:0/20:5(7Z,9Z,11E,13E,17Z)-3OH(5,6,15)); PA(i-19:0/21:0); PA(i-19:0/22:0); PA(i-19:0/22:5(4Z,7Z,10Z,13Z,19Z)-O(16,17)); PA(i-19:0/22:6(4Z,7Z,10Z,12E,16Z,19Z)-OH(14)); PA(i-19:0/22:6(4Z,7Z,10Z,13E,15E,19Z)-OH(17)); PA(i-19:0/22:6(4Z,7Z,11E,13Z,15E,19Z)-2OH(10S,17)); PA(i-19:0/22:6(4Z,8Z,10Z,13Z,16Z,19Z)-OH(7)); PA(i-19:0/22:6(5Z,7Z,10Z,13Z,16Z,19Z)-OH(4)); PA(i-19:0/22:6(5Z,8E,10Z,13Z,15E,19Z)-2OH(7S, 17S)); PA(i-19:0/5-iso PGF2VI); PA(i-19:0/6 keto-PGF1alpha); PA(i-19:0/a-21:0); PA(i-19:0/a-25:0); PA(i-19:0/i-19:0); PA(i-19:0/i-20:0); PA(i-19:0/i-21:0); PA(i-19:0/i-22:0); PA(i-19:0/i-24:0); PA(i-19:0/LTE4); PA(i-19:0/PGD1); PA(i-19:0/PGD2); PA(i-19:0/PGE1); PA(i-19:0/PGE2); PA(i-19:0/PGF1alpha); PA(i-19:0/PGF2alpha); PA(i-19:0/PGJ2); PA(i-19:0/TXB2); PA(i-20:0/10:0); PA(i-20:0/12:0); PA(i-20:0/13:0); PA(i-20:0/14:0); PA(i-20:0/15:0); PA(i-20:0/16:0); PA(i-20:0/17:0); PA(i-20:0/18:0); PA(i-20:0/18:1(12Z)-2OH(9,10)); PA(i-20:0/18:1(12Z)-O(9S,10R)); PA(i-20:0/18:1(9Z)-O(12,13)); PA(i-20:0/18:2(10E,12Z)+=O(9)); PA(i-20:0/18:2(9Z,11E)+=O(13)); PA(i-20:0/18:3(10,12,15)-OH(9)); PA(i-20:0/18:3(9,11,15)-OH(13)); PA(i-20:0/19:0); PA(i-20:0/20:0); PA(i-20:0/20:3(5Z,11Z,14Z)-O(8,9)); PA(i-20:0/20:3(5Z,8Z,11Z)-O(14R,15S)); PA(i-20:0/20:3(5Z,8Z,14Z)-O(11S,12R)); PA(i-20:0/20:3(6,8,11)-OH(5)); PA(i-20:0/20:3(8Z,11Z,14Z)-2OH(5,6)); PA(i-20:0/20:3(8Z,11Z,14Z)-O(5,6)); PA(i-20:0/20:4(5E,8Z,12Z,14Z)-OH(11R)); PA(i-20:0/20:4(5Z,7E,11Z,14Z)-OH(9)); PA(i-20:0/20:4(5Z,8Z,10E,14Z)-OH(12S)); PA(i-20:0/20:4(5Z,8Z,11Z,13E)+=O(15)); PA(i-20:0/20:4(5Z,8Z,11Z,13E)-OH(15S)); PA(i-20:0/20:4(5Z,8Z,11Z,14Z)-OH(16R)); PA(i-20:0/20:4(5Z,8Z,11Z,14Z)-OH(17)); PA(i-20:0/20:4(5Z,8Z,11Z,14Z)-OH(18R)); PA(i-20:0/20:4(5Z,8Z,11Z,14Z)-OH(19S)); PA(i-20:0/20:4(5Z,8Z,11Z,14Z)-OH(20)); PA(i-20:0/20:4(6E,8Z,11Z,13E)-2OH(5S,15S)); PA(i-20:0/20:4(6E,8Z,11Z,14Z)+=O(5)); PA(i-20:0/20:4(6E,8Z,11Z,14Z)-OH(5S)); PA(i-20:0/20:4(6Z,8E,10E,14Z)-2OH(5S,12R)); PA(i-20:0/20:4(7E,9E,11Z,13E)-3OH(5S,6R,15S)); PA(i-20:0/20:4(8Z,11Z,14Z,17Z)-2OH(5S,6R)); PA(i-20:0/20:5(5Z,8Z,10E,14Z,17Z)-OH(12)); PA(i-20:0/20:5(5Z,8Z,11Z,14Z,16E)-OH(18)); PA(i-20:0/20:5(5Z,8Z,11Z,14Z,16E)-OH(18R)); PA(i-20:0/20:5(6E,8Z,11Z,14Z,17Z)-OH(5)); PA(i-20:0/20:5(7Z,9Z,11E,13E,17Z)-3OH(5,6,15)); PA(i-20:0/21:0); PA(i-20:0/22:0); PA(i-20:0/22:5(4Z,7Z,10Z,13Z,19Z)-O(16,17)); PA(i-20:0/22:6(4Z,7Z,10Z,12E,16Z,19Z)-OH(14)); PA(i-20:0/22:6(4Z,7Z,10Z,13E,15E,19Z)-OH(17)); PA(i-20:0/22:6(4Z,7Z,11E,13Z,15E,19Z)-2OH(10S,17)); PA(i-20:0/22:6(4Z,8Z,10Z,13Z,16Z,19Z)-OH(7)); PA(i-20:0/22:6(5Z,7Z,10Z,13Z,16Z,19Z)-OH(4)); PA(i-20:0/22:6(5Z,8E,10Z,13Z,15E,19Z)-2OH(7S, 17S)); PA(i-20:0/5-iso PGF2VI); PA(i-20:0/6 keto-PGF1alpha); PA(i-20:0/8:0); PA(i-20:0/a-13:0); PA(i-20:0/a-15:0); PA(i-20:0/a-17:0); PA(i-20:0/a-21:0); PA(i-20:0/a-25:0); PA(i-20:0/i-12:0); PA(i-20:0/i-13:0); PA(i-20:0/i-14:0); PA(i-20:0/i-15:0); PA(i-20:0/i-16:0); PA(i-20:0/i-17:0); PA(i-20:0/i-18:0); PA(i-20:0/i-19:0); PA(i-20:0/i-20:0); PA(i-20:0/i-21:0); PA(i-20:0/i-22:0); PA(i-20:0/i-24:0); PA(i-20:0/LTE4); PA(i-20:0/PGD1); PA(i-20:0/PGD2); PA(i-20:0/PGE1); PA(i-20:0/PGE2); PA(i-20:0/PGF1alpha); PA(i-20:0/PGF2alpha); PA(i-20:0/PGJ2); PA(i-20:0/TXB2); PA(i-21:0/10:0); PA(i-21:0/12:0); PA(i-21:0/13:0); PA(i-21:0/14:0); PA(i-21:0/15:0); PA(i-21:0/16:0); PA(i-21:0/17:0); PA(i-21:0/18:0); PA(i-21:0/18:1(12Z)-2OH(9,10)); PA(i-21:0/18:1(12Z)-O(9S,10R)); PA(i-21:0/18:1(9Z)-O(12,13)); PA(i-21:0/18:2(10E,12Z)+=O(9)); PA(i-21:0/18:2(9Z,11E)+=O(13)); PA(i-21:0/18:3(10,12,15)-OH(9)); PA(i-21:0/18:3(9,11,15)-OH(13)); PA(i-21:0/19:0); PA(i-21:0/20:0); PA(i-21:0/20:3(5Z,11Z,14Z)-O(8,9)); PA(i-21:0/20:3(5Z,8Z,11Z)-O(14R,15S)); PA(i-21:0/20:3(5Z,8Z,14Z)-O(11S,12R)); PA(i-21:0/20:3(6,8,11)-OH(5)); PA(i-21:0/20:3(8Z,11Z,14Z)-2OH(5,6)); PA(i-21:0/20:3(8Z,11Z,14Z)-O(5,6)); PA(i-21:0/20:4(5E,8Z,12Z,14Z)-OH(11R)); PA(i-21:0/20:4(5Z,7E,11Z,14Z)-OH(9)); PA(i-21:0/20:4(5Z,8Z,10E,14Z)-OH(12S)); PA(i-21:0/20:4(5Z,8Z,11Z,13E)+=O(15)); PA(i-21:0/20:4(5Z,8Z,11Z,13E)-OH(15S)); PA(i-21:0/20:4(5Z,8Z,11Z,14Z)-OH(16R)); PA(i-21:0/20:4(5Z,8Z,11Z,14Z)-OH(17)); PA(i-21:0/20:4(5Z,8Z,11Z,14Z)-OH(18R)); PA(i-21:0/20:4(5Z,8Z,11Z,14Z)-OH(19S)); PA(i-21:0/20:4(5Z,8Z,11Z,14Z)-OH(20)); PA(i-21:0/20:4(6E,8Z,11Z,13E)-2OH(5S,15S)); PA(i-21:0/20:4(6E,8Z,11Z,14Z)+=O(5)); PA(i-21:0/20:4(6E,8Z,11Z,14Z)-OH(5S)); PA(i-21:0/20:4(6Z,8E,10E,14Z)-2OH(5S,12R)); PA(i-21:0/20:4(7E,9E,11Z,13E)-3OH(5S,6R,15S)); PA(i-21:0/20:4(8Z,11Z,14Z,17Z)-2OH(5S,6R)); PA(i-21:0/20:5(5Z,8Z,10E,14Z,17Z)-OH(12)); PA(i-21:0/20:5(5Z,8Z,11Z,14Z,16E)-OH(18)); PA(i-21:0/20:5(5Z,8Z,11Z,14Z,16E)-OH(18R)); PA(i-21:0/20:5(6E,8Z,11Z,14Z,17Z)-OH(5)); PA(i-21:0/20:5(7Z,9Z,11E,13E,17Z)-3OH(5,6,15)); PA(i-21:0/21:0); PA(i-21:0/22:0); PA(i-21:0/22:5(4Z,7Z,10Z,13Z,19Z)-O(16,17)); PA(i-21:0/22:6(4Z,7Z,10Z,12E,16Z,19Z)-OH(14)); PA(i-21:0/22:6(4Z,7Z,10Z,13E,15E,19Z)-OH(17)); PA(i-21:0/22:6(4Z,7Z,11E,13Z,15E,19Z)-2OH(10S,17)); PA(i-21:0/22:6(4Z,8Z,10Z,13Z,16Z,19Z)-OH(7)); PA(i-21:0/22:6(5Z,7Z,10Z,13Z,16Z,19Z)-OH(4)); PA(i-21:0/22:6(5Z,8E,10Z,13Z,15E,19Z)-2OH(7S, 17S)); PA(i-21:0/5-iso PGF2VI); PA(i-21:0/6 keto-PGF1alpha)

## Gene Ontology
Component: membrane; membrane part; cell part; intrinsic to membrane; integral to membrane
Function: transporter activity; cation binding; substrate-specific transporter activity; hydrolase activity, acting on acid anhydrides; transmembrane transporter activity; substrate-specific transmembrane transporter activity; ion transmembrane transporter activity; lipid transporter activity; phospholipid transporter activity; phospholipid-translocating atpase activity; atpase activity, coupled to transmembrane movement of ions; atpase activity, coupled to transmembrane movement of ions, phosphorylative mechanism; hydrolase activity, acting on acid anhydrides, catalyzing transmembrane movement of substances; adenyl nucleotide binding; ion binding; metal ion binding; binding; catalytic activity; hydrolase activity; nucleoside binding; purine nucleoside binding; adenyl ribonucleotide binding; atp binding; magnesium ion binding
Process: metabolic process; nucleoside phosphate metabolic process; nucleobase, nucleoside and nucleotide metabolic process; nucleobase, nucleoside, nucleotide and nucleic acid metabolic process; cellular nitrogen compound metabolic process; lipid transport; phospholipid transport; atp biosynthetic process; nitrogen compound metabolic process; nucleotide metabolic process; transport; purine nucleotide metabolic process; purine nucleotide biosynthetic process; purine nucleoside triphosphate biosynthetic process; purine ribonucleoside triphosphate biosynthetic process; establishment of localization

## References
PMID 15489334, PMID 16959974, PMID 19534553, PMID 9500542, PMID 16177791, PMID 9548971, PMID 9918928, PMID 11093741, PMID 15239083, PMID 15657619, PMID 15888793